One subsystem of 2775506928_genes (wtscott31/megasphaera-mjr8396c-gem), a genome-scale metabolic model of Megasphaera sp. MJR8396C: 12 reactions and 6 genes.

- NAD + L-Malate <-> H+ + NADH + Oxaloacetate in the cytosol. (S)-malate:NAD+ oxidoreductase (EC 1.1.1.37), no gene assigned. KEGG R00342; MetaNetX MNXR101439.
- 2-Oxoglutarate + L-Aspartate <-> L-Glutamate + Oxaloacetate in the cytosol. L-Aspartate:2-oxoglutarate aminotransferase (EC 2.6.1.1, 2.6.1.57, 2.6.1.27), encoded by 2776382595 or 2776382817 or 2776382895 or 2776383065. KEGG R00355; MetaNetX MNXR96079.
- 2-Oxoglutarate + L-Phenylalanine <-> L-Glutamate + Phenylpyruvate in the cytosol. L-Phenylalanine:2-oxoglutarate aminotransferase (EC 2.6.1.1, 2.6.1.57, 2.6.1.27), encoded by 2776382595 or 2776382817 or 2776382895 or 2776383065. MetaNetX MNXR102631.
- 2-Oxoglutarate + L-Tyrosine <-> L-Glutamate + p-hydroxyphenylpyruvate in the cytosol. L-Tyrosine:2-oxoglutarate aminotransferase (EC 2.6.1.1, 2.6.1.57, 2.6.1.27), encoded by 2776382595 or 2776382817 or 2776382895 or 2776383065. KEGG R00734; MetaNetX MNXR105000.
- 2-Oxoglutarate + L-Cysteine <-> L-Glutamate + Mercaptopyruvate in the cytosol. L-Cysteine:2-oxoglutarate aminotransferase (EC 2.6.1.1, 2.6.1.57, 2.6.1.27), encoded by 2776382595 or 2776382817 or 2776382895 or 2776383065. KEGG R00895, R00896; MetaNetX MNXR96990.
- 2-Oxoglutarate + L-Cysteate <-> L-Glutamate + 3-Sulfopyruvate in the cytosol. L-Cysteate:2-oxoglutarate aminotransferase (EC 2.6.1.1, 2.6.1.57, 2.6.1.27), encoded by 2776382595 or 2776382817 or 2776382895 or 2776383065. KEGG R02433; MetaNetX MNXR95161.
- 2-Oxoglutarate + 3-Sulfinoalanine <-> L-Glutamate + 3-Sulfinopyruvate in the cytosol. 3-Sulfino-L-alanine:2-oxoglutarate aminotransferase (EC 2.6.1.1, 2.6.1.57, 2.6.1.27), encoded by 2776382595 or 2776382817 or 2776382895 or 2776383065. KEGG R02619; MetaNetX MNXR107620.
- 2-Oxoglutarate + (2S,4R)-2-amino-4-hydroxypentanedioate <-> L-Glutamate + (2R)-2-hydroxy-4-oxopentanedioate in the cytosol. L-erythro-4-Hydroxyglutamate:2-oxoglutarate aminotransferase (EC 2.6.1.1, 2.6.1.57, 2.6.1.27), encoded by 2776382595 or 2776382817 or 2776382895 or 2776383065.
- ATP + CoA + Succinate <-> Phosphate + ADP + Succinyl-CoA in the cytosol. Succinate:CoA ligase (ADP-forming) (EC 6.2.1.5), no gene assigned. KEGG R00405; MetaNetX MNXR104635.
- L-Malate <-> H2O + Fumarate in the cytosol. (S)-malate hydro-lyase (fumarate-forming) (EC 4.2.1.2), encoded by 2776383191. KEGG R01082; MetaNetX MNXR99705.
- H+ + ATP + CoA + Itaconate <-> Phosphate + ADP + Itaconyl-CoA in the cytosol. Itaconate:CoA ligase (ADP-forming) (EC 6.2.1.5), no gene assigned. KEGG R02404; MetaNetX MNXR100884.
- NAD + 2-Oxoglutarate + CoA -> CO2 + NADH + Succinyl-CoA in the cytosol. 2-Oxoglutarate dehydrogenase complex (EC 1.8.1.4), encoded by 2776381850. KEGG R08549; MetaNetX MNXR95655.

Genes: 2776382595, 2776382817, 2776382895, 2776383065, 2776383191, 2776381850

Subsystem: TCA cycle VIII (Chlamydia)